Pantothenate and CoA biosynthesis in Alistipes shahii WAL 8301
Subsystem of . (ModelSEED/MicrobiomeNotebooks), a genome-scale metabolic model of Alistipes shahii WAL 8301. It holds 13 reactions and 7 genes.
The model file names no subsystems; reactions are grouped by the subsystem or pathway that their identifiers have in BiGG, VMH, KEGG or MetaCyc, so a group may be only a fragment of its pathway.

1. ATP:pantothenate 4'-phosphotransferase, EC 2.7.1.33
   ATP + PAN => ADP + H+ + 4-phosphopantothenate  (cytosol)
   Genes: PBKEAC_03320

2. (R)-4'-Phosphopantothenate:L-cysteine ligase, EC 6.3.2.5
   CTP + L-Cysteine + 4-phosphopantothenate => PPi + CMP + 2 H+ + (R)-4'-Phosphopantothenoyl-L-cysteine  (cytosol)
   Genes: PBKEAC_09765

3. N-[(R)-4'-Phosphopantothenoyl]-L-cysteine carboxy-lyase, EC 4.1.1.36
   H+ + (R)-4'-Phosphopantothenoyl-L-cysteine => CO2 + Phosphopantetheine  (cytosol)
   Genes: PBKEAC_09765

4. ATP:pantetheine-4'-phosphate adenylyltransferase, EC 2.7.7.3
   ATP + Phosphopantetheine => PPi + Dephospho-CoA  (cytosol)
   Genes: PBKEAC_10755

5. ATP:dephospho-CoA 3'-phosphotransferase, EC 2.7.1.24
   ATP + Dephospho-CoA => ADP + CoA + H+  (cytosol)
   Genes: PBKEAC_13650

6. (R)-4'-Phosphopantothenate:L-cysteine ligase, EC 6.3.2.5, 6.3.2.51
   ATP + L-Cysteine + 4-phosphopantothenate => PPi + AMP + 2 H+ + (R)-4'-Phosphopantothenoyl-L-cysteine  (cytosol)
   Genes: PBKEAC_09765

7. ATP:pantothenate 4'-phosphotransferase, EC 2.7.1.33
   ATP + N-Pantothenoylcysteine => ADP + H+ + (R)-4'-Phosphopantothenoyl-L-cysteine  (cytosol)
   Genes: PBKEAC_03320

8. (R)-Pantoate:NADP+ 2-oxidoreductase, EC 1.1.1.169
   NADP + Pantoate <=> NADPH + H+ + 2-Dehydropantoate  (cytosol)
   Genes: PBKEAC_01935

9. 5,10-Methylenetetrahydrofolate:3-methyl-2-oxobutanoate hydroxymethyltransferase, EC 2.1.2.11
   H2O + 3-Methyl-2-oxobutanoate + 5-10-Methylenetetrahydrofolate <=> Tetrahydrofolate + 2-Dehydropantoate  (cytosol)
   Genes: PBKEAC_01060

10. ATP:pantothenate 4'-phosphotransferase, EC 2.7.1.33, 2.7.1.34
   ATP + Pantetheine => ADP + H+ + Phosphopantetheine  (cytosol)
   Genes: PBKEAC_03320

11. 2,3-Dihydroxy-3-methylbutanoate:NADP+ oxidoreductase (isomerizing), EC 1.1.1.86
   NADPH + H+ + ALCTT <=> NADP + 2,3-Dihydroxy-isovalerate  (cytosol)
   Genes: PBKEAC_01935 or PBKEAC_01935

12. 2,3-Dihydroxy-3-methylbutanoate hydro-lyase, EC 4.2.1.9
   2,3-Dihydroxy-isovalerate => H2O + 3-Methyl-2-oxobutanoate  (cytosol)
   Genes: PBKEAC_01920

13. CoA:apo-[acyl-carrier-protein] pantetheinephosphotransferase, EC 2.7.8.-, 2.7.8.7
   CoA + apo-ACP => Adenosine 3-5-bisphosphate + ACP  (cytosol)

Genes: PBKEAC_09765, PBKEAC_01920, PBKEAC_13650, PBKEAC_10755, PBKEAC_03320, PBKEAC_01935, PBKEAC_01060